Gut microbiome atlas model msp_0999: Methane metabolism
Organism: Collinsella stercoris (metagenomic species pangenome msp_0999)
5 reactions.
The model file names no subsystems; reactions are grouped by the subsystem or pathway that their identifiers have in BiGG, VMH, KEGG or MetaCyc, so a group may be only a fragment of its pathway.

- NADP + Formate => NADPH + CO2 in the cytosol. Formate:NADP+ oxidoreductase (EC 1.2.1.43), no gene assigned.
- D-arabino-6-Phospho-hex-3-ulose <=> D-fructose-6-phosphate in the cytosol. rxn03644 (EC 5.-.-.-), no gene assigned.
- ATP + D-fructose-6-phosphate => ADP + D-fructose-1,6-bisphosphate in the cytosol. ATP:D-fructose-6-phosphate 1-phosphotransferase (EC 2.7.1.11), no gene assigned.
- H2O + D-fructose-1,6-bisphosphate => Phosphate + H+ + D-fructose-6-phosphate in the cytosol. D-Fructose-1,6-bisphosphate 1-phosphohydrolase (EC 3.1.3.11), no gene assigned.
- D-fructose-1,6-bisphosphate <=> Glycerone-phosphate + Glyceraldehyde3-phosphate in the cytosol. D-Fructose-1,6-bisphosphate D-glyceraldehyde-3-phosphate-lyase (EC 4.1.2.13), no gene assigned.